One subsystem of AGORA2 Cutibacterium acnes ATCC 11828, a genome-scale metabolic model of Cutibacterium acnes ATCC 11828, version 2.01: 11 reactions and 13 genes.

- 2 ATP + L-glutamine + H2O + Bicarbonate => 2 ADP + Carbamoyl phosphate + L-glutamate + 2 H+ + phosphate in the cytosol. Carbamoyl-Phosphate Synthase (Glutamine-Hydrolysing) (EC 6.3.5.5), encoded by 1091045.3.1976_1.peg or 1091045.3.1977_4.peg.
- L-aspartate + Carbamoyl phosphate => N-Carbamoyl-L-aspartate + H+ + phosphate in the cytosol. aspartate carbamoyltransferase (EC 2.1.3.2), encoded by 1091045.3.1979_5.peg.
- (S)-dihydroorotate + H2O <=> N-Carbamoyl-L-aspartate + H+ in the cytosol. Dihydroorotase (EC 3.5.2.3), encoded by 1091045.3.1978_6.peg.
- ATP + L-glutamine + H2O + UTP => ADP + CTP + L-glutamate + 2 H+ + phosphate in the cytosol. CTP Synthase (Glutamine) (EC 6.3.4.2), encoded by 1091045.3.1560_19.peg.
- (S)-dihydroorotate + Fumarate => Orotate + Succinate in the cytosol. Fumarate dependent DHORD (EC 1.3.98.1), encoded by 1091045.3.1974_9.peg.
- Orotate + 5-Phospho-alpha-D-ribose 1-diphosphate => Orotidine 5-phosphate + Diphosphate in the cytosol. Orotidine-5-phosphate pyrophosphate phosphoribosyltransferase (EC 2.4.2.10), encoded by 1091045.3.1972_13.peg.
- H+ + Orotidine 5-phosphate => CO2 + UMP in the cytosol. Orotidine-5-Phosphate Decarboxylase (EC 4.1.1.23), encoded by 1091045.3.1973_14.peg.
- ATP + Uridine => ADP + H+ + UMP in the cytosol. Uridine Kinase (ATP:Uridine) (EC 2.7.1.213, 2.7.1.48), encoded by WP_002533397.1.
- GTP + Uridine => GDP + H+ + UMP in the cytosol. uridine kinase (GTP:Uridine) (EC 2.7.1.48), encoded by WP_002533397.1.
- ITP(3-) + Uridine => H+ + IDP(3-) + UMP in the cytosol. uridine kinase (ITP:Uridine) (EC 2.7.1.48), encoded by WP_002533397.1.
- alpha-D-Ribose 5-phosphate + uracil <=> H2O + Pseudouridine 5-phosphate in the cytosol. yUMP synthetase (EC 4.2.1.70), encoded by (TIIST44_RS00385 and TIIST44_RS01845) or unknown genes and TIIST44_RS07525 and TIIST44_RS10475).

Subsystem: Pyrimidine synthesis